Carbon metabolism - Aciduricibacillus chroicocephali
KEGG pathway achp01200
Organism: Aciduricibacillus chroicocephali (Prokaryotes > Bacteria > Bacilli > Aciduricibacillus)
Genes are placed on KEGG's reference pathway by orthology. The organism may not use every step.
Only part of this genome's gene assignments is listed here.
Class: Pathway map

Glycolysis, core module involving three-carbon compounds (module M00002, complete in this genome)
Step 1: Glycerone phosphate <=> D-Glyceraldehyde 3-phosphate. D-Glyceraldehyde 3-phosphate <=> Glycerone phosphate (R01015, EC 5.3.1.1). Catalysed by triosephosphate isomerase (TIM): tpiA (QR721_09850).
Step 2: D-Glyceraldehyde 3-phosphate <=> 3-Phospho-D-glyceroyl phosphate. D-Glyceraldehyde 3-phosphate + Orthophosphate + NAD+ <=> 3-Phospho-D-glyceroyl phosphate + NADH + H+ (R01061, EC 1.2.1.59). Catalysed by glyceraldehyde-3-phosphate dehydrogenase (NAD(P)+) (phosphorylating): QR721_08920. Alternatively: D-Glyceraldehyde 3-phosphate + Orthophosphate + NADP+ <=> 3-Phospho-D-glyceroyl phosphate + NADPH + H+ (R01063, EC 1.2.1.59). Catalysed by glyceraldehyde-3-phosphate dehydrogenase (NAD(P)+) (phosphorylating): QR721_08920.
Step 3: 3-Phospho-D-glyceroyl phosphate <=> 3-Phospho-D-glycerate. ATP + 3-Phospho-D-glycerate <=> ADP + 3-Phospho-D-glyceroyl phosphate (R01512, EC 2.7.2.3). Catalysed by phosphoglycerate kinase: QR721_09855.
Step 4: 3-Phospho-D-glycerate <=> 2-Phospho-D-glycerate. 2-Phospho-D-glycerate <=> 3-Phospho-D-glycerate (R01518, EC 5.4.2.11, 5.4.2.12). Catalysed by 2,3-bisphosphoglycerate-dependent phosphoglycerate mutase: QR721_03670; 2,3-bisphosphoglycerate-independent phosphoglycerate mutase: gpmI (QR721_09845).
Step 5: 2-Phospho-D-glycerate <=> Phosphoenolpyruvate. 2-Phospho-D-glycerate <=> Phosphoenolpyruvate + H2O (R00658, EC 4.2.1.11). Catalysed by enolase 1/2/3: eno (QR721_09840).
Step 6: Phosphoenolpyruvate => Pyruvate. ATP + Pyruvate <=> ADP + Phosphoenolpyruvate (R00200, EC 2.7.1.40). Catalysed by pyruvate kinase: pyk (QR721_08975).

Citrate cycle, second carbon oxidation, 2-oxoglutarate => oxaloacetate (module M00011, complete in this genome)
Step 1: 2-Oxoglutarate + Enzyme N6-(lipoyl)lysine => [Dihydrolipoyllysine-residue succinyltransferase] S-succinyldihydrolipoyllysine. 2-Oxoglutarate + Thiamin diphosphate <=> 3-Carboxy-1-hydroxypropyl-ThPP + CO2 (R00621, EC 1.2.4.2). Catalysed by 2-oxoglutarate dehydrogenase E1 component: QR721_04495. Then: 3-Carboxy-1-hydroxypropyl-ThPP + Enzyme N6-(lipoyl)lysine <=> [Dihydrolipoyllysine-residue succinyltransferase] S-succinyldihydrolipoyllysine + Thiamin diphosphate (R03316, EC 1.2.4.2). Catalysed by 2-oxoglutarate dehydrogenase E1 component: QR721_04495. Alternatively: 2-Oxoglutarate + Enzyme N6-(lipoyl)lysine <=> [Dihydrolipoyllysine-residue succinyltransferase] S-succinyldihydrolipoyllysine + CO2 (R01700, EC 1.2.4.2). Catalysed by 2-oxoglutarate dehydrogenase E1 component: QR721_04495.
Step 2: [Dihydrolipoyllysine-residue succinyltransferase] S-succinyldihydrolipoyllysine => Succinyl-CoA + Enzyme N6-(dihydrolipoyl)lysine. Succinyl-CoA + Enzyme N6-(dihydrolipoyl)lysine <=> CoA + [Dihydrolipoyllysine-residue succinyltransferase] S-succinyldihydrolipoyllysine (R02570, EC 2.3.1.61). Catalysed by 2-oxoglutarate dehydrogenase E2 component (dihydrolipoamide succinyltransferase): odhB (QR721_04500).
Step 3: Enzyme N6-(dihydrolipoyl)lysine => Enzyme N6-(lipoyl)lysine. Enzyme N6-(dihydrolipoyl)lysine + NAD+ <=> Enzyme N6-(lipoyl)lysine + NADH + H+ (R07618, EC 1.8.1.4). Catalysed by dihydrolipoyl dehydrogenase: lpdA (QR721_05360), lpdA (QR721_07535).
Step 4: Succinyl-CoA <=> Succinate. ATP + Succinate + CoA <=> ADP + Orthophosphate + Succinyl-CoA (R00405, EC 6.2.1.5). Catalysed by succinyl-CoA synthetase alpha subunit: sucD (QR721_05960); succinyl-CoA synthetase beta subunit: sucC (QR721_05955).
Step 5: Succinate <=> Fumarate. Quinone + Succinate <=> Hydroquinone + Fumarate (R02164, EC 1.3.5.1). Catalysed by succinate dehydrogenase flavoprotein subunit: sdhA (QR721_08740); succinate dehydrogenase iron-sulfur subunit: sdhB (QR721_08735).
Step 6: Fumarate <=> (S)-Malate. (S)-Malate <=> Fumarate + H2O (R01082, EC 4.2.1.2). Catalysed by fumarate hydratase, class II: fumC (QR721_04610).
Step 7: (S)-Malate => Oxaloacetate. (S)-Malate + NAD+ <=> Oxaloacetate + NADH + H+ (R00342, EC 1.1.1.37). Catalysed by malate dehydrogenase: mdh (QR721_08950). Alternatively: (S)-Malate + Quinone <=> Oxaloacetate + Hydroquinone (R00361, EC 1.1.5.4). Catalysed by malate dehydrogenase (quinone): QR721_13155.

Pentose phosphate pathway, non-oxidative phase, fructose-6P => ribose-5P (module M00007, complete in this genome)
Step 1: D-Fructose 6-phosphate + D-Glyceraldehyde 3-phosphate <=> D-Erythrose 4-phosphate + D-Xylulose 5-phosphate (R01067, EC 2.2.1.1). Catalysed by transketolase: tkt (QR721_06600).
Step 2: D-Erythrose 4-phosphate + D-Fructose 6-phosphate <=> Sedoheptulose 7-phosphate + D-Glyceraldehyde 3-phosphate. Sedoheptulose 7-phosphate + D-Glyceraldehyde 3-phosphate <=> D-Erythrose 4-phosphate + D-Fructose 6-phosphate (R08575, EC 2.2.1.2). Catalysed by transaldolase: fsa (QR721_11385).
Step 3: Sedoheptulose 7-phosphate + D-Glyceraldehyde 3-phosphate <=> D-Ribose 5-phosphate + D-Xylulose 5-phosphate (R01641, EC 2.2.1.1). Catalysed by transketolase: tkt.
Step 4: D-Xylulose 5-phosphate <=> D-Ribulose 5-phosphate. D-Ribulose 5-phosphate <=> D-Xylulose 5-phosphate (R01529, EC 5.1.3.1). Catalysed by ribulose-phosphate 3-epimerase: rpe (QR721_05805).
Step 5: D-Ribulose 5-phosphate <=> D-Ribose 5-phosphate. D-Ribose 5-phosphate <=> D-Ribulose 5-phosphate (R01056, EC 5.3.1.6). Catalysed by ribose 5-phosphate isomerase B: rpiB (QR721_11225).

Glycine cleavage system (module M00621, complete in this genome)
Step 1: Glycine + Lipoylprotein <=> [Protein]-S8-aminomethyldihydrolipoyllysine + CO2 (R03425, EC 1.4.4.2). Catalysed by glycine cleavage system P protein (glycine dehydrogenase) subunit 1: gcvPA (QR721_07725); glycine cleavage system P protein (glycine dehydrogenase) subunit 2: gcvPB (QR721_07720).
Step 2: [Protein]-S8-aminomethyldihydrolipoyllysine + Tetrahydrofolate <=> Dihydrolipoylprotein + 5,10-Methylenetetrahydrofolate + Ammonia (R04125, EC 2.1.2.10). Catalysed by glycine cleavage system T protein (aminomethyltransferase): gcvT (QR721_07730).
Step 3: Dihydrolipoylprotein => Lipoylprotein. Dihydrolipoylprotein + NAD+ <=> Lipoylprotein + NADH + H+ (R03815, EC 1.8.1.4). Catalysed by dihydrolipoyl dehydrogenase: lpdA.
Step 4: From the substrate of step 2: Glycine + Tetrahydrofolate => Ammonia + 5,10-Methylenetetrahydrofolate. Glycine + Tetrahydrofolate + NAD+ <=> 5,10-Methylenetetrahydrofolate + Ammonia + CO2 + NADH + H+ (R01221, EC 1.4.1.27). Catalysed by glycine cleavage system P protein (glycine dehydrogenase) subunit 1: gcvPA; glycine cleavage system P protein (glycine dehydrogenase) subunit 2: gcvPB; dihydrolipoyl dehydrogenase: lpdA; glycine cleavage system T protein (aminomethyltransferase): gcvT; glycine cleavage system H protein: gcvH (QR721_09680).

Citrate cycle, first carbon oxidation, oxaloacetate => 2-oxoglutarate (module M00010, complete in this genome)
Step 1: Oxaloacetate + Acetyl-CoA <=> Citrate. Citrate + CoA <=> Acetyl-CoA + H2O + Oxaloacetate (R00351, EC 2.3.3.5). Catalysed by 2-methylcitrate synthase: citZ (QR721_08960).
Step 2: Citrate => Isocitrate. Citrate <=> cis-Aconitate + H2O (R01325, EC 4.2.1.3). Catalysed by aconitate hydratase A / 2-methylisocitrate dehydratase: acnA (QR721_06700). Then: Isocitrate <=> cis-Aconitate + H2O (R01900, EC 4.2.1.3). Catalysed by aconitate hydratase A / 2-methylisocitrate dehydratase: acnA. Alternatively: Citrate <=> Isocitrate (R01324, EC 4.2.1.3). Catalysed by aconitate hydratase A / 2-methylisocitrate dehydratase: acnA.
Step 3: Isocitrate => 2-Oxoglutarate. Isocitrate + NADP+ <=> Oxalosuccinate + NADPH + H+ (R01899, EC 1.1.1.42). Catalysed by isocitrate dehydrogenase: icd (QR721_08955). Then: Oxalosuccinate <=> 2-Oxoglutarate + CO2 (R00268, EC 1.1.1.42). Catalysed by isocitrate dehydrogenase: icd. Alternatively: Isocitrate + NADP+ <=> 2-Oxoglutarate + CO2 + NADPH + H+ (R00267, EC 1.1.1.42). Catalysed by isocitrate dehydrogenase: icd.

Cysteine biosynthesis, serine => cysteine (module M00021, complete in this genome)
Step 1: L-Serine => O-Acetyl-L-serine. L-Serine + Acetyl-CoA <=> O-Acetyl-L-serine + CoA (R00586, EC 2.3.1.30). Catalysed by serine O-acetyltransferase: cysE (QR721_00600).
Step 2: O-Acetyl-L-serine + Hydrogen sulfide => L-Cysteine. O-Acetyl-L-serine + Hydrogen sulfide <=> L-Cysteine + Acetate (R00897, EC 2.5.1.47). Catalysed by cysteine synthase: cysK (QR721_00400), cysK (QR721_06795).

Reductive pentose phosphate cycle (Calvin cycle) (module M00165, partly present)
Step 1: CO2 + D-Ribulose 1,5-bisphosphate => 3-Phospho-D-glycerate. Reaction R00024.
Step 2: 3-Phospho-D-glycerate <=> 3-Phospho-D-glyceroyl phosphate. Reaction R01512 (QR721_09855), as in step 3 of module M00002.
Step 3: 3-Phospho-D-glyceroyl phosphate <=> D-Glyceraldehyde 3-phosphate. Reaction R01061 (QR721_08920), as in step 2 of module M00002. Alternatively: Reaction R01063 (QR721_08920), as in step 2 of module M00002.
Step 4: D-Glyceraldehyde 3-phosphate <=> Glycerone phosphate. Reaction R01015 (tpiA), as in step 1 of module M00002.
Step 5: D-Glyceraldehyde 3-phosphate + Glycerone phosphate <=> D-Fructose 1,6-bisphosphate. D-Fructose 1,6-bisphosphate <=> Glycerone phosphate + D-Glyceraldehyde 3-phosphate (R01068, EC 4.1.2.13). Catalysed by fructose-bisphosphate aldolase, class I: QR721_13135.
Step 6: D-Fructose 1,6-bisphosphate => D-Fructose 6-phosphate. D-Fructose 1,6-bisphosphate + H2O <=> D-Fructose 6-phosphate + Orthophosphate (R00762, EC 3.1.3.11). Catalysed by fructose-1,6-bisphosphatase II: glpX (QR721_11375).
Step 7: D-Fructose 6-phosphate + D-Glyceraldehyde 3-phosphate <=> D-Erythrose 4-phosphate + D-Xylulose 5-phosphate. Reaction R01067 (tkt), as in step 1 of module M00007.
Step 8: D-Erythrose 4-phosphate + Glycerone phosphate => Sedoheptulose 1,7-bisphosphate. Sedoheptulose 1,7-bisphosphate <=> Glycerone phosphate + D-Erythrose 4-phosphate (R01829, EC 4.1.2.13). Catalysed by fructose-bisphosphate aldolase, class I: QR721_13135.
Step 9: From the product of step 7: D-Erythrose 4-phosphate + D-Fructose 6-phosphate <=> Sedoheptulose 7-phosphate + D-Glyceraldehyde 3-phosphate. Reaction R08575 (fsa), as in step 2 of module M00007.
Step 10: From the product of step 8: Sedoheptulose 1,7-bisphosphate => Sedoheptulose 7-phosphate. Reaction R01845.
Step 11: Sedoheptulose 7-phosphate + D-Glyceraldehyde 3-phosphate <=> D-Ribose 5-phosphate + D-Xylulose 5-phosphate. Reaction R01641 (tkt), as in step 3 of module M00007.
Step 12: D-Ribose 5-phosphate <=> D-Ribulose 5-phosphate. Reaction R01056 (rpiB), as in step 5 of module M00007.
Step 13: From the product of step 11: D-Xylulose 5-phosphate <=> D-Ribulose 5-phosphate. Reaction R01529 (rpe), as in step 4 of module M00007.
Step 14: D-Ribulose 5-phosphate => D-Ribulose 1,5-bisphosphate. Reaction R01523.

Pentose phosphate pathway (Pentose phosphate cycle) (module M00004, partly present)
Step 1: beta-D-Glucose 6-phosphate => D-Glucono-1,5-lactone 6-phosphate. Reaction R02736 or R10907.
Step 2: D-Glucono-1,5-lactone 6-phosphate => 6-Phospho-D-gluconate. Reaction R02035.
Step 3: 6-Phospho-D-gluconate => D-Ribulose 5-phosphate. 6-Phospho-D-gluconate + NADP+ <=> D-Ribulose 5-phosphate + CO2 + NADPH + H+ (R01528, EC 1.1.1.44). Catalysed by 6-phosphogluconate dehydrogenase: gnd (QR721_13180). Alternatively: 6-Phospho-D-gluconate + NAD+ <=> D-Ribulose 5-phosphate + CO2 + NADH + H+ (R10221, EC 1.1.1.343). Catalysed by 6-phosphogluconate dehydrogenase: gnd.
Step 4: D-Ribulose 5-phosphate <=> D-Xylulose 5-phosphate. Reaction R01529 (rpe), as in step 4 of module M00007.
Step 5: From the product of step 3: D-Ribulose 5-phosphate <=> D-Ribose 5-phosphate. Reaction R01056 (rpiB), as in step 5 of module M00007.
Step 6: D-Ribose 5-phosphate + D-Xylulose 5-phosphate <=> Sedoheptulose 7-phosphate + D-Glyceraldehyde 3-phosphate. Reaction R01641 (tkt), as in step 3 of module M00007.
Step 7: Sedoheptulose 7-phosphate + D-Glyceraldehyde 3-phosphate <=> D-Erythrose 4-phosphate + D-Fructose 6-phosphate. Reaction R08575 (fsa), as in step 2 of module M00007.
Step 8: D-Erythrose 4-phosphate + D-Xylulose 5-phosphate <=> D-Fructose 6-phosphate + D-Glyceraldehyde 3-phosphate. Reaction R01067 (tkt), as in step 1 of module M00007.
Step 9: D-Fructose 6-phosphate <=> alpha-D-Glucose 6-phosphate. Reaction R13199.
Step 10: alpha-D-Glucose 6-phosphate => beta-D-Glucose 6-phosphate. Reaction R02739.

Serine biosynthesis, glycerate-3P => serine (module M00020, partly present)
Step 1: 3-Phospho-D-glycerate => 3-Phosphonooxypyruvate. 3-Phospho-D-glycerate + NAD+ <=> 3-Phosphonooxypyruvate + NADH + H+ (R01513, EC 1.1.1.95). Catalysed by D-3-phosphoglycerate dehydrogenase / 2-oxoglutarate reductase: serA (QR721_05135).
Step 2: 3-Phosphonooxypyruvate => O-Phospho-L-serine. Reaction R04173.
Step 3: O-Phospho-L-serine => L-Serine. O-Phospho-L-serine + H2O <=> L-Serine + Orthophosphate (R00582, EC 3.1.3.3). Catalysed by phosphoserine phosphatase: QR721_05130.

Further reactions
* Acetyl-CoA => Malonyl-CoA. ATP + Acetyl-CoA + HCO3- <=> ADP + Orthophosphate + Malonyl-CoA (R00742, EC 6.4.1.2). Catalysed by acetyl-CoA carboxylase, biotin carboxylase subunit: QR721_06760, accC (QR721_07630); acetyl-CoA carboxylase carboxyl transferase subunit alpha: accA (QR721_08985); acetyl-CoA carboxylase carboxyl transferase subunit beta: accD (QR721_08990).
* Crotonoyl-CoA <=> (S)-3-Hydroxybutanoyl-CoA. (S)-3-Hydroxybutanoyl-CoA <=> Crotonoyl-CoA + H2O (R03026, EC 4.2.1.150). Catalysed by short-chain-enoyl-CoA hydratase: QR721_06770.
* Acetoacetyl-CoA <=> Acetyl-CoA. 2 Acetyl-CoA <=> CoA + Acetoacetyl-CoA (R00238, EC 2.3.1.9). Catalysed by acetyl-CoA C-acetyltransferase: QR721_12480.
* Pyruvate => Oxaloacetate. ATP + Pyruvate + HCO3- <=> ADP + Orthophosphate + Oxaloacetate (R00344, EC 6.4.1.1). Catalysed by pyruvate carboxylase: pyc (QR721_05440).
* D-Fructose 6-phosphate => D-Fructose 1,6-bisphosphate. ATP + D-Fructose 6-phosphate <=> ADP + D-Fructose 1,6-bisphosphate (R00756, EC 2.7.1.11). Catalysed by 6-phosphofructokinase 1: pfkA (QR721_08980).
* Hydrogen peroxide => Oxygen. 2 Hydrogen peroxide <=> Oxygen + 2 H2O (R00009, EC 1.11.1.6). Catalysed by catalase: QR721_01570, QR721_02650, QR721_02955, QR721_11980, QR721_11985.
* Glycine => L-Serine. 5,10-Methylenetetrahydrofolate + Glycine + H2O <=> Tetrahydrofolate + L-Serine (R00945, EC 2.1.2.1). Catalysed by glycine hydroxymethyltransferase: glyA (QR721_11215).
* Acetate => Acetyl-CoA. ATP + Acetate + CoA <=> AMP + Diphosphate + Acetyl-CoA (R00235, EC 6.2.1.1). Catalysed by acetyl-CoA synthetase: acsA (QR721_00090).
* Formate + Tetrahydrofolate => 10-Formyltetrahydrofolate. Tetrahydrofolate + Formate + ATP <=> ADP + Orthophosphate + 10-Formyltetrahydrofolate (R00943, EC 6.3.4.3). Catalysed by formate--tetrahydrofolate ligase: QR721_06975.
* 10-Formyltetrahydrofolate => 5,10-Methenyltetrahydrofolate. 5,10-Methenyltetrahydrofolate + H2O <=> 10-Formyltetrahydrofolate + H+ (R01655, EC 3.5.4.9). Catalysed by methylenetetrahydrofolate dehydrogenase (NADP+) / methenyltetrahydrofolate cyclohydrolase: folD (QR721_07615).
* 5,10-Methenyltetrahydrofolate => 5,10-Methylenetetrahydrofolate. 5,10-Methylenetetrahydrofolate + NADP+ <=> 5,10-Methenyltetrahydrofolate + NADPH (R01220, EC 1.5.1.5). Catalysed by methylenetetrahydrofolate dehydrogenase (NADP+) / methenyltetrahydrofolate cyclohydrolase: folD.
* Oxaloacetate => Phosphoenolpyruvate. ATP + Oxaloacetate <=> ADP + Phosphoenolpyruvate + CO2 (R00341, EC 4.1.1.49). Catalysed by phosphoenolpyruvate carboxykinase (ATP): pckA (QR721_09345).
* D-Ribose 5-phosphate <=> 5-Phospho-alpha-D-ribose 1-diphosphate. ATP + D-Ribose 5-phosphate <=> AMP + 5-Phospho-alpha-D-ribose 1-diphosphate (R01049, EC 2.7.6.1). Catalysed by ribose-phosphate pyrophosphokinase: QR721_00280.
* (Z)-But-2-ene-1,2,3-tricarboxylate <=> (2S,3R)-3-Hydroxybutane-1,2,3-tricarboxylate. (2S,3R)-3-Hydroxybutane-1,2,3-tricarboxylate <=> (Z)-But-2-ene-1,2,3-tricarboxylate + H2O (R04425, EC 4.2.1.99). Catalysed by aconitate hydratase A / 2-methylisocitrate dehydratase: acnA.
* Pyruvate => Acetyl-CoA. Pyruvate + CoA + NAD+ <=> Acetyl-CoA + CO2 + NADH + H+ (R00209, EC 1.2.1.104). Catalysed by pyruvate dehydrogenase E1 component subunit alpha: pdhA (QR721_05345); pyruvate dehydrogenase E1 component subunit beta: QR721_05350; dihydrolipoyl dehydrogenase: lpdA; pyruvate dehydrogenase E2 component (dihydrolipoyllysine-residue acetyltransferase): QR721_05355.
* 2-Oxoglutarate => Succinyl-CoA. 2-Oxoglutarate + CoA + NAD+ <=> Succinyl-CoA + CO2 + NADH + H+ (R08549, EC 1.2.1.105). Catalysed by 2-oxoglutarate dehydrogenase E1 component: QR721_04495; dihydrolipoyl dehydrogenase: lpdA; 2-oxoglutarate dehydrogenase E2 component (dihydrolipoamide succinyltransferase): odhB.
* L-Serine => Ammonia + Pyruvate. L-Serine <=> Pyruvate + Ammonia (R00220, EC 4.3.1.17, 4.3.1.19). Catalysed by L-serine dehydratase: sdaAB (QR721_05830), sdaAA (QR721_05835); threonine dehydratase: ilvA (QR721_02155).
* Ammonia => Carbamoyl phosphate. ATP + Ammonia + HCO3- <=> ADP + Carbamoyl phosphate + H2O (R00150, EC 2.7.2.2). Catalysed by carbamate kinase: arcC (QR721_10190).
* Formate => CO2. Formate + NAD+ <=> H+ + CO2 + NADH (R00519, EC 1.17.1.9). Catalysed by formate dehydrogenase major subunit: fdhF (QR721_05200), fdhF (QR721_12325), fdhF (QR721_13330).
* D-Gluconic acid => 6-Phospho-D-gluconate. ATP + D-Gluconic acid <=> ADP + 6-Phospho-D-gluconate (R01737, EC 2.7.1.12). Catalysed by gluconokinase: gntK (QR721_13170).
* Formaldehyde => Formate. S-Formylglutathione + H2O <=> Formate + Glutathione (R00527, EC 3.1.2.12). Catalysed by S-formylglutathione hydrolase: fghA (QR721_13405).
* Formaldehyde => Formate. S-(Hydroxymethyl)glutathione + NAD+ <=> S-Formylglutathione + NADH + H+ (R06983, EC 1.1.1.284). Catalysed by S-(hydroxymethyl)glutathione dehydrogenase / alcohol dehydrogenase: QR721_03105, QR721_03260, QR721_13400.
* Formamide => Formate + Ammonia. Formamide + H2O <=> Formate + Ammonia (R00524, EC 3.5.1.49). Catalysed by formamidase: QR721_12890; formamidase: QR721_03865.
* Links beta-D-Glucose and D-Glucono-1,5-lactone. beta-D-Glucose + NAD+ <=> D-Glucono-1,5-lactone + NADH + H+ (R01520, EC 1.1.1.47). Catalysed by glucose 1-dehydrogenase: gdh (QR721_09800).
* Links beta-D-Glucose and D-Glucono-1,5-lactone. beta-D-Glucose + NADP+ <=> D-Glucono-1,5-lactone + NADPH + H+ (R01521, EC 1.1.1.47). Catalysed by glucose 1-dehydrogenase: gdh.

Modules complete in this genome
* Cysteine biosynthesis, serine => cysteine (M00021)
* Citrate cycle, first carbon oxidation, oxaloacetate => 2-oxoglutarate (M00010)
* Citrate cycle, second carbon oxidation, 2-oxoglutarate => oxaloacetate (M00011)
* Glycolysis, core module involving three-carbon compounds (M00002)
* PRPP biosynthesis, ribose-5P => PRPP (M00005)
* Pentose phosphate pathway, non-oxidative phase, fructose-6P => ribose-5P (M00007)
* Glycine cleavage system (M00621)
* Pyruvate oxidation, pyruvate => acetyl-CoA (M00307)
